flavin biosynthesis I (bacteria and plants) in an organism or community that the file does not name
Subsystem of GCA_006742065.1 (dienerlab/2026_strain_course), a genome-scale metabolic model of an organism or community that the file does not name. It holds 10 reactions and 5 genes.

reaction | equation | compartment | EC | gene rule | PMID
rxn00300_c0: GTP 7,8-8,9-dihydrolase (diphosphate-forming) | 3 H2O + GTP => PPi + 3 H+ + Formate + 2,5-Diamino-6-(5'-phosphoribosylamino)-4-pyrimidineone | cytosol | 3.5.4.25 | AP019716_1_2380 | -
rxn02475_c0: 2,5-Diamino-6-hydroxy-4-(5-phosphoribosylamino)-pyrimidine 2-aminohydrolase | H2O + H+ + 2,5-Diamino-6-(5'-phosphoribosylamino)-4-pyrimidineone => NH3 + 5-Amino-6--5-phosphoribosylaminouracil | cytosol | 3.5.4.26 | AP019716_1_2382 | -
rxn02474_c0: 5-amino-6-(5-phosphoribitylamino)uracil:NADP+ 1'-oxidoreductase | NADP + 5-Amino-6--5-phosphoribitylaminouracil <=> H+ + NADPH + 5-Amino-6--5-phosphoribosylaminouracil | cytosol | 1.1.1.193 | AP019716_1_2382 | -
rxn05040_c0: D-ribulose 5-phosphate formate-lyase (L-3,4-dihydroxybutan-2-one 4-phosphate-forming) | D-Ribulose5-phosphate => H+ + Formate + 3-4-dihydroxy-2-butanone4-phosphate | cytosol | 4.1.99.12 | AP019716_1_2380 | -
rxn03080_c0: 5-amino-6-(D-ribitylamino)uracil butanedionetransferase | 4--1-D-Ribitylamino-5-aminouracil + 3-4-dihydroxy-2-butanone4-phosphate <=> 2 H2O + Phosphate + H+ + 6-7-Dimethyl-8--1-D-ribityllumazine | cytosol | 2.5.1.78 | AP019716_1_2379 | -
rxn00048_c0: 6,7-Dimethyl-8-(1-D-ribityl)lumazine:6,7-dimethyl-8-(1-D-ribityl)lumazine 2,3-butanediyltransferase | H+ + 2 6-7-Dimethyl-8--1-D-ribityllumazine => Riboflavin + 4--1-D-Ribitylamino-5-aminouracil | cytosol | 2.5.1.9 | AP019716_1_2381 | -
rxn00392_c0: ATP:riboflavin 5'-phosphotransferase | Riboflavin + ATP => H+ + ADP + FMN | cytosol | 2.7.1.26 | AP019716_1_2405 | -
rxn00122_c0: ATP:FMN adenylyltransferase | ATP + FMN <=> PPi + FAD | cytosol | 2.7.7.2 | AP019716_1_2405 | -
rxn10506_c0: 2,5-diamino-6-ribitylamino-4(3H)-pyrimidinone 5'-phosphate deaminase | H2O + H+ + 2,5-diamino-6-ribitylamino-4(3H)-pyrimidinone 5'-phosphate => NH3 + 5-Amino-6--5-phosphoribitylaminouracil | cytosol | 3.5.4.26 | AP019716_1_2382 | -
rxn05039_c0: pyrimidine phosphatase | H2O + 5-Amino-6--5-phosphoribitylaminouracil => Phosphate + 4--1-D-Ribitylamino-5-aminouracil | cytosol | 3.1.3.104 | - | -